Faecimonas_intestinavium_corn_gapFilled_adapted (ParkinsonLab/Chicken_microbiome): GDP-glucose biosynthesis
Organism: an organism or community that the file does not name
5 reactions and 1 gene.

1. alpha-D-Glucose 1-phosphate 1,6-phosphomutase (rxn00704_c0), EC 5.4.2.2, 2.7.5.1
   Glucose-1-phosphate ⇌ D-glucose-6-phosphate  (cytosol)
   Genes: k141_185_2455_3771

2. D-Ribose 1,5-phosphomutase (rxn00778_c0), EC 5.4.2.2, 2.7.5.1
   Ribose 1-phosphate ⇌ ribose-5-phosphate  (cytosol)
   Genes: k141_185_2455_3771

3. alpha-D-Hexose 1-phosphate 1,6-phosphomutase (rxn02379_c0), EC 5.4.2.2, 2.7.5.1
   alpha-D-Hexose 1-phosphate ⇌ alpha-D-Hexose 6-phosphate  (cytosol)
   Genes: k141_185_2455_3771

4. alpha-D-glucose 1,6-phosphomutase (rxn12204_c0), EC 5.4.2.2, 2.7.5.1
   Glucose-1-phosphate ⇌ beta-D-Glucose 6-phosphate  (cytosol)
   Genes: k141_185_2455_3771

5. D-Ribose 1,5-phosphomutase (rxn15115_c0), EC 5.4.2.2, 2.7.5.1
   Ribose 1-phosphate ⇌ alpha-D-Ribose 5-phosphate  (cytosol)
   Genes: k141_185_2455_3771